TBepimetabat3207Balanced (celawson87/reverseEcology): Glycerol and Glycerol-3-phosphate Uptake and Utilization
Organism: an organism or community that the file does not name
4 reactions and 2 genes.

1. sn-Glycero-3-phosphoethanolamine glycerophosphohydrolase, EC 3.1.4.2, 3.1.4.46
   H2O + Glycerophosphoethanolamine => Glycerol-3-phosphate + Aminoethanol  (cytoplasm)
   Genes: kb|g.236056.CDS.1069

2. sn-Glycerol ABC transport, EC 3.6.3.20, 7.6.2.j
   ATP [cytoplasm] + H2O [cytoplasm] + Glycerol-3-phosphate [extracellular] => ADP [cytoplasm] + H+ [cytoplasm] + Phosphate [cytoplasm] + Glycerol-3-phosphate [cytoplasm]
   Genes: kb|g.236056.CDS.1103

3. Glycerophosphodiester phosphodiesterase (Glycerophosphoglycerol), EC 3.1.4.46
   H2O + Glycerophosphoglycerol => Glycerol-3-phosphate + Glycerol  (cytoplasm)
   Genes: kb|g.236056.CDS.1069

4. sn-Glycero-3-phosphocholine glycerophosphohydrolase, EC 3.1.4.2, 3.1.4.46
   H2O + Glycerophosphocholine => Glycerol-3-phosphate + Choline  (cytoplasm)
   Genes: kb|g.236056.CDS.1069